Nitrotoluene degradation in Cyanothece sp. (strain PCC 7822)
Subsystem of Path2Models BMID000000140471, a genome-scale metabolic model of Cyanothece sp. (strain PCC 7822). It holds 4 reactions and 4 genes.
The model assigns no subsystems; reactions are grouped by the KEGG pathway of their KEGG reaction, so a group may be only a fragment of its pathway. Arrows are two-way because the pipeline did not curate directions.

- 2,4-Diamino-6-nitrotoluene <=> 2,4-Diamino-6-hydroxylaminotoluene in the intracellular. R08034 (EC 1.12.7.2, 1.12.99.6, 1.2.7.1, 1.2.7.4, 1.2.99.2, 2.1.1.245), encoded by Cyan7822_1668 or Cyan7822_1669.
- H2O + 2-hydroxylamino-4,6-dinitrotoluene + 2 NAD(+) <=> 2 H(+) + 2 NADH(2-) + 2,4,6-trinitrotoluene in the intracellular. R08042 (EC 1.-.-.-), encoded by Cyan7822_5087 or Cyan7822_5499.
- 2 H(+) + 2 NADH(2-) + 2,4,6-trinitrotoluene <=> 4-hydroxylamino-2,6-dinitrotoluene + H2O + 2 NAD(+) in the intracellular. R08017 (EC 1.-.-.-), encoded by Cyan7822_5087 or Cyan7822_5499.
- 2 H(+) + 2,4,6-trinitrotoluene + 2 NADPH <=> 4-hydroxylamino-2,6-dinitrotoluene + H2O + 2 NADP(+) in the intracellular. R08014 (EC 1.-.-.-, 1.7.1.-), encoded by Cyan7822_5087 or Cyan7822_5499.